Starch and sucrose metabolism in Latilactobacillus graminis DSM 20719
Subsystem of Lactobacillus graminis DSM 20719 (Tjmoutinho/Lactobacillus), a genome-scale metabolic model of Latilactobacillus graminis DSM 20719. It holds 5 reactions and 5 genes.
The model file names no subsystems; reactions are grouped by the subsystem or pathway that their identifiers have in BiGG, VMH, KEGG or MetaCyc, so a group may be only a fragment of its pathway.

- H2O + Maltose → 2 D-Glucose in the cytosol. maltose glucohydrolase (EC 3.2.1.20), encoded by 1423752_._3_._peg_._716 or 1423752_._3_._peg_._721.
- H2O + Trehalose 6-phosphate ⇌ D-Glucose + D-glucose-6-phosphate in the cytosol. alpha,alpha-Trehalose-6-phosphate phosphoglucohydrolase (EC 3.2.1.122, 3.2.1.93), encoded by 1423752_._3_._peg_._1078.
- H2O + CELB → 2 beta-D-Glucose in the cytosol. cellobiose glucohydrolase (EC 3.2.1.21), encoded by 1423752_._3_._peg_._1059.
- H+ + Glucose-1-phosphate + 1,3-Bisphospho-D-glycerate ⇌ 3-Phosphoglycerate + alpha-D-glucose-1,6-biphosphate in the cytosol. 3-phospho-D-glyceroyl-phosphate:alpha-D-glucose-1-phosphate 6-phosphotransferase (EC 2.7.1.106), encoded by 1423752_._3_._peg_._1386.
- H2O + CELB → 2 D-Glucose in the cytosol. cellobiose glucohydrolase (EC 3.2.1.21, 3.2.1.74), encoded by 1423752_._3_._peg_._1059.

Genes: 1423752_._3_._peg_._716, 1423752_._3_._peg_._721, 1423752_._3_._peg_._1059, 1423752_._3_._peg_._1386, 1423752_._3_._peg_._1078